Inorganic Ion Transport and Metabolism in an organism or community that the file does not name
Subsystem of CP061335 (sDiegoMart/coralme), a genome-scale metabolic model of an organism or community that the file does not name. It holds 44 reactions and 54 genes.
The model file names no subsystems; reactions are grouped by the subsystem or pathway that their identifiers have in BiGG, VMH, KEGG or MetaCyc, so a group may be only a fragment of its pathway.

- 4 H+ + O2 + 4 Cu+ => 2 H2O + 4 Cu2+ in the periplasm. Cuprous Oxidase (Cu+1) (EC 1.16.3.-), encoded by G_PA14_37790 and G_PA14_37810.
- Cu2+ [periplasm] => Cu2+ [cytosol]. Copper transport in via permease (no H+), no gene assigned.
- ATP [cytosol] + H2O [cytosol] + Cu2+ [cytosol] => ADP [cytosol] + Phosphate [cytosol] + H+ [cytosol] + Cu2+ [periplasm]. Copper (Cu+2) ABC transporter (periplasm) (EC 3.6.3.-, 3.6.3.4, 3.6.3.54), encoded by G_PA14_13170.
- O2 + Reduced FMN + Isethionic acid => H2O + H+ + Sulfite + FMN + Glycolaldehyde in the cytosol. FMNH2-dependent monooxygenase (EC 1.14.14.5), encoded by G_PA14_19560.
- O2 + Reduced FMN + Methanesulfonate => H2O + H+ + Formaldehyde + Sulfite + FMN in the cytosol. FMNH2-dependent monooxygenase (methanesulfonate) (EC 1.14.14.34, 1.14.14.5), encoded by G_PA14_19560 or G_PA14_19560.
- O2 + Reduced FMN + Ethanesulfonate => H2O + H+ + Sulfite + Acetaldehyde + FMN in the cytosol. FMNH2-dependent monooxygenase (ethanesulfonate) (EC 1.14.14.5), encoded by G_PA14_19560 or G_PA14_19560.
- O2 + Reduced FMN + Butanesulfonate => H2O + H+ + Sulfite + FMN + Butanal in the cytosol. FMNH2-dependent monooxygenase (butanesulfonate) (EC 1.14.14.5), encoded by G_PA14_19560 or G_PA14_19560.
- O2 + Reduced FMN + Sulfoacetate => H2O + H+ + Sulfite + FMN + Glyoxylate in the cytosol. FMNH2-dependent monooxygenase (sulfoacetate) (EC 1.14.14.5), encoded by G_PA14_19560 or G_PA14_19560.
- Ferric 2,3-dihydroxybenzoylserine => Fe3+ + 2,3-dihydroxybenzoylserine in the cytosol. Release of Fe(III) from ferric 2,3-dihydroxybenzoylserine, no gene assigned.
- H+ [periplasm] + Enterochelin [periplasm] => H+ [cytosol] + Enterochelin [extracellular space]. Enterochelin transport (secretion periplasm), encoded by G_PA14_65750.
- Fe3+ + Enterochelin => Fe-enterobactin in the extracellular space. Enterobactin Fe(III) binding (spontaneous), encoded by G_PA_s0001.
- H+ [periplasm] + Hg2+ [cytosol] => H+ [cytosol] + Hg2+ [periplasm]. Mercury (Hg+2) transport out via proton antiport (periplasm), encoded by G_PA14_12610.
- Magnesium [periplasm] => Magnesium [cytosol]. Magnesium (+2) transport in via diffusion, encoded by G_PA14_52460 or G_PA14_12300.
- ATP [cytosol] + H2O [cytosol] + Molybdate [periplasm] => ADP [cytosol] + Phosphate [cytosol] + H+ [cytosol] + Molybdate [cytosol]. Molybdate transport via ABC system (periplasm) (EC 3.6.3.29), encoded by G_PA14_40390 and G_PA14_40410 and G_PA14_40420.
- 3 H+ [periplasm] + 2 Sodium [cytosol] => 3 H+ [cytosol] + 2 Sodium [periplasm]. Sodium proton antiporter (H:NA is 1.5) (periplasm), encoded by G_PA14_41000.
- H+ [periplasm] + Sodium [cytosol] => H+ [cytosol] + Sodium [periplasm]. Sodium transport out via proton antiport (cytoplasm to periplasm), encoded by G_PA14_13620 or G_PA14_17010.
- Ammonium [periplasm] <=> Ammonium [cytosol]. Ammonia reversible transport (periplasm), encoded by G_PA14_69795 or G_PA14_24780.
- Nitric oxide [periplasm] <=> Nitric oxide [cytosol]. NO transport (diffusion), no gene assigned.
- O2 [periplasm] <=> O2 [cytosol]. O2 transport via diffusion (periplasm), encoded by G_PA_s0001.
- H+ [periplasm] + Phosphate [periplasm] <=> Phosphate [cytosol] + H+ [cytosol]. Phosphate reversible transport via symport (periplasm), encoded by G_PA14_55770 or G_PA14_05870.
- ATP [cytosol] + H2O [cytosol] + Phosphate [periplasm] => ADP [cytosol] + 2 Phosphate [cytosol] + H+ [cytosol]. Phosphate transport via ABC system (uptake, periplasm) (EC 3.6.3.27), encoded by G_PA14_70830 and G_PA14_70810 and G_PA14_70850 and G_PA14_70860.
- Reduced riboflavin + 2 Salmochelin-S4-Fe-III => 2 H+ + Riboflavin + 2 Fe2+ + 2 Salmochelin-S4 in the cytosol. Salmochelin S4 Fe III reduction Fe III unloading, no gene assigned.
- H+ [periplasm] + Fe2+ [cytosol] => H+ [cytosol] + Fe2+ [periplasm]. Iron (Fe+2) transport out via proton antiport (periplasm), encoded by G_PA14_12610.
- Fe2+ [periplasm] => Fe2+ [cytosol]. Iron (+2) transport in via permease (no H+), encoded by G_PA14_69300.
- 4 H+ + O2 + 4 Fe2+ => 2 H2O + 4 Fe3+ in the periplasm. Ferroxidase (EC 1.16.3.1), encoded by G_PA14_18670.
- ATP [cytosol] + H2O [cytosol] + Fe3+ [periplasm] => ADP [cytosol] + Phosphate [cytosol] + H+ [cytosol] + Fe3+ [cytosol]. Iron (III) transport via ABC system (periplasm to cytoplasm) (EC 3.6.3.30), encoded by G_PA14_68900 and G_PA14_68890 and G_PA14_18600.
- H+ [periplasm] + Salmochelin-S4 [periplasm] => H+ [cytosol] + Salmochelin-S4 [extracellular space]. Salmochelin S4 transport secretion periplasm, no gene assigned.
- ATP [cytosol] + H2O [cytosol] + Sulfate [periplasm] => ADP [cytosol] + Phosphate [cytosol] + H+ [cytosol] + Sulfate [cytosol]. Sulfate transport via ABC system (periplasm) (EC 3.6.3.25), encoded by (G_PA14_03650 and G_PA14_03700 and G_PA14_03680 and G_PA14_03670) or (G_PA14_03650 and G_PA14_03680 and G_PA14_03670 and G_PA14_45110).
- ATP [cytosol] + H2O [cytosol] + Thiosulfate [periplasm] => ADP [cytosol] + Phosphate [cytosol] + H+ [cytosol] + Thiosulfate [cytosol]. Thiosulfate transport via ABC system (periplasm) (EC 3.6.3.25), encoded by (G_PA14_03650 and G_PA14_03700 and G_PA14_03680 and G_PA14_03670) or (G_PA14_03650 and G_PA14_03680 and G_PA14_03670 and G_PA14_45110).
- 2 Reduced glutathione + Arsenate => H2O + Oxidized glutathione + Arsenite in the cytosol. Arsenate reductase (EC 1.20.4.1), encoded by G_PA14_51980 or G_PA14_35100.
- ATP [cytosol] + H2O [cytosol] + Hg2+ [cytosol] => ADP [cytosol] + Phosphate [cytosol] + H+ [cytosol] + Hg2+ [periplasm]. Mercury (Hg+2) ABC transporter (periplasm) (EC 3.6.3.3, 3.6.3.5), encoded by G_PA14_16660.
- H+ [periplasm] + Nitrite [periplasm] <=> H+ [cytosol] + Nitrite [cytosol]. Nitrite transport in via proton symport, reversible (periplasm), encoded by G_PA14_28170 or G_PA14_41510.
- ATP [cytosol] + H2O [cytosol] + Cadmium [cytosol] => ADP [cytosol] + Phosphate [cytosol] + H+ [cytosol] + Cadmium [periplasm]. Cadmium (Cd+2) ABC transporter (periplasm) (EC 3.6.3.3, 3.6.3.46, 3.6.3.5), encoded by G_PA14_16660.
- Cadmium [periplasm] => Cadmium [cytosol]. Cadmium (+2) transport in via permease (no H+), no gene assigned.
- Co2+ [periplasm] => Co2+ [cytosol]. Cobalt transport in via permease (no H+), encoded by G_PA14_12300.
- ATP [cytosol] + H2O [cytosol] + Co2+ [cytosol] => ADP [cytosol] + Phosphate [cytosol] + H+ [cytosol] + Co2+ [periplasm]. Cobalt (Co+2) ABC transporter (periplasm) (EC 3.6.3.3, 3.6.3.5), encoded by G_PA14_16660.
- H+ [periplasm] + Potassium [cytosol] => H+ [cytosol] + Potassium [periplasm]. Potassium transport out via proton antiport (periplasm), encoded by G_PA14_48700 or G_PA14_66380 or G_PA14_72940.
- H+ [periplasm] + Potassium [periplasm] => H+ [cytosol] + Potassium [cytosol]. Potassium transport in via proton symport (periplasm), encoded by G_PA14_52400 or (G_PA14_00170 and G_PA14_40470) or (G_PA14_00170 and G_PA14_22690) or G_PA14_46240 or G_PA14_67630.
- H+ [periplasm] + Mn2+ [cytosol] => H+ [cytosol] + Mn2+ [periplasm]. Manganese (Mn+2) transport out via proton antiport (periplasm), encoded by G_PA14_12610 or G_PA14_47430.
- ATP [cytosol] + H2O [cytosol] + Mn2+ [periplasm] => ADP [cytosol] + Phosphate [cytosol] + H+ [cytosol] + Mn2+ [cytosol]. Manganese Mn2 transport via ABC system periplasm (EC 3.6.3.35, 3.6.3.-), encoded by G_PA14_33560 and G_PA14_33540 and G_PA14_33550.
- H+ [periplasm] + Nickel [cytosol] => H+ [cytosol] + Nickel [periplasm]. Nickle (Ni+2) transport out via proton antiport (periplasm), encoded by G_PA14_12610 or G_PA14_47430.
- ATP [cytosol] + H2O [cytosol] + Nickel [periplasm] => ADP [cytosol] + Phosphate [cytosol] + H+ [cytosol] + Nickel [cytosol]. Nickel transport via ABC system (uptake, periplasm) (EC 3.6.3.24), no gene assigned.
- ATP [cytosol] + H2O [cytosol] + Zinc [cytosol] => ADP [cytosol] + Phosphate [cytosol] + H+ [cytosol] + Zinc [periplasm]. Zinc (Zn+2) ABC transporter, efflux (periplasm) (EC 3.6.3.5, 3.6.3.3), encoded by G_PA14_16660.
- ATP [cytosol] + H2O [cytosol] + Zinc [periplasm] => ADP [cytosol] + Phosphate [cytosol] + H+ [cytosol] + Zinc [cytosol]. Zinc (Zn+2) transport via ABC system (periplasm) (EC 3.6.3.5, 3.6.3.-), encoded by (G_PA14_72550 and G_PA14_72590 and G_PA14_72580) or (G_PA14_33560 and G_PA14_33550 and G_PA14_33540).

Genes: G_PA14_16660, G_PA14_12300, G_PA14_37790, G_PA14_37810, G_PA14_13170, G_PA14_19560, G_PA14_12610, G_PA14_69300, G_PA14_68900, G_PA14_68890, G_PA14_18600, G_PA14_65750, G_PA14_18670, G_PA14_48700, G_PA14_66380, G_PA14_72940, G_PA14_52460, G_PA14_47430, G_PA14_33560, G_PA14_33540, G_PA14_33550, G_PA14_40390, G_PA14_40410, G_PA14_40420, G_PA14_41000, G_PA14_13620, G_PA14_17010, G_PA14_69795, G_PA14_24780, G_PA_s0001, G_PA14_55770, G_PA14_05870, G_PA14_70830, G_PA14_70810, G_PA14_70850, G_PA14_70860, G_PA14_03650, G_PA14_03700, G_PA14_03680, G_PA14_03670, G_PA14_45110, G_PA14_72550, G_PA14_72590, G_PA14_72580, G_PA14_51980, G_PA14_35100, G_PA14_52400, G_PA14_00170, G_PA14_40470, G_PA14_22690, G_PA14_46240, G_PA14_67630, G_PA14_28170, G_PA14_41510